Isoquinoline alkaloid biosynthesis in Pantoea sp. (strain At-9b)
Subsystem of Path2Models BMID000000141128, a genome-scale metabolic model of Pantoea sp. (strain At-9b). It holds 2 reactions and 6 genes.
The model assigns no subsystems; reactions are grouped by the KEGG pathway of their KEGG reaction, so a group may be only a fragment of its pathway. Arrows are two-way because the pipeline did not curate directions.

1. L-tyrosine:2-oxoglutarate aminotransferase, EC 2.6.1.1, 2.6.1.5, 2.6.1.57, 2.6.1.9
   2-oxoglutarate + L-tyrosine zwitterion <-> 3-(4-hydroxyphenyl)pyruvate + L-glutamate  (intracellular)
   Genes: Pat9b_0400 or Pat9b_1346 or Pat9b_5560 or Pat9b_5718 or Pat9b_2564 or Pat9b_0302

2. L-Tyrosine:oxygen oxidoreductase (deaminating), EC 1.4.3.2
   H(+) + H2O + dioxygen + L-tyrosine zwitterion <-> H(+) + NH4(+) + 3-(4-hydroxyphenyl)pyruvate + hydrogen peroxide  (intracellular)
   Genes: Pat9b_0302 or Pat9b_0400 or Pat9b_1346 or Pat9b_2564 or Pat9b_5560 or Pat9b_5718